One subsystem of KBase model GCF_000021545.1, a genome-scale metabolic model of Sulfurihydrogenibium azorense Az-Fu1: 3 reactions and 1 gene.
The model file names no subsystems; reactions are grouped by the subsystem or pathway that their identifiers have in BiGG, VMH, KEGG or MetaCyc, so a group may be only a fragment of its pathway.

1. L-Isoleucine:2-oxoglutarate aminotransferase, EC 2.6.1.42
   2-Oxoglutarate + L-Isoleucine <-> L-Glutamate + 3MOP  (cytosol)
   Genes: SULAZ_RS03715

2. L-Valine:2-oxoglutarate aminotransferase, EC 2.6.1.42, 2.6.1.6
   2-Oxoglutarate + L-Valine <-> L-Glutamate + 3-Methyl-2-oxobutanoate  (cytosol)
   Genes: SULAZ_RS03715

3. L-Leucine:2-oxoglutarate aminotransferase, EC 2.6.1.42, 2.6.1.6, 2.6.1.67
   2-Oxoglutarate + L-Leucine <-> L-Glutamate + 4MOP  (cytosol)
   Genes: SULAZ_RS03715

Subsystem: Valine, leucine and isoleucine degradation